A KEGG organism pathway
Organism: Acidithiobacillus sp. YTS05 (Prokaryotes > Bacteria > other Pseudomonadota > Acidithiobacillus)
Projected from a reference pathway through KEGG orthologs, so not all of it need apply to this organism.

Reactions
  Sulfate => Adenylyl sulfate. ATP + Sulfate <=> Diphosphate + Adenylyl sulfate (R00529, EC 2.7.7.4). Catalysed by sulfate adenylyltransferase: sat (MQE22_04115).
  Tetrathionate => Sulfur + Thiosulfate + Sulfate. Tetrathionate + H2O <=> Thiosulfate + Sulfur + Sulfate + H+ (R13400, EC 3.12.1.-). Catalysed by tetrathionate hydrolase: MQE22_06415.
  Thiosulfate => Sulfate. Thiosulfate + 5 H2O + 8 Ferricytochrome c <=> 2 Sulfate + 8 Ferrocytochrome c + 10 H+ (R10151). Catalysed by L-cysteine S-thiosulfotransferase: soxA (MQE22_02660); S-sulfosulfanyl-L-cysteine sulfohydrolase: soxB (MQE22_02650), soxB (MQE22_03580); sulfur-oxidizing protein SoxY: soxY (MQE22_02670); sulfur-oxidizing protein SoxZ: soxZ (MQE22_02665).
  Links Sulfur and Sulfite + Hydrogen sulfide. 4 Sulfur + 4 H2O + Oxygen <=> 2 Hydrogen sulfide + 2 Sulfite (R07365, EC 1.13.11.55). Catalysed by sulfur oxygenase/reductase: MQE22_03080.

Other genes on the map
  MQE22_06420: quinol oxidase [K05908; EC 1.8.5.2]

Name of this pathway: Sulfur cycle - Acidithiobacillus sp. YTS05
KEGG pathway aciy01320
Class: Pathway map

Sulfur is one of the six most common chemical elements CHNOPS that constitute living organisms. This map shows a biogeochemical cycle of sulfur compounds and how different microorganisms are responsible for chemical transformations under different environments including atmospheric, hydrospheric and lithospheric environments. Details of chemical reactions and responsible enzymes are shown in map00920 for Sulfur metabolism. Here chemical transformations are represented by KEGG modules, including sulfur reduction from elemental sulfur to hydrogen sulfide by sulfur-reducing bacteria and archaea, sulfide oxidation from hydrogen sulfide to elemental sulfur by sulfur-oxidizing phototrophs, sulfur oxidataion from thiosulfate to sulfate by sulfur-oxidizing chemotrophs, dissimilatory sulfate reduction by sulfate-reducing bacteria and archaea, and assimilatory sulfate reduction by both prokaryotes and eukaryotes excluding animals.

Modules complete in this genome
  Sulfur oxidation, tetrathionate intermediate (S4I) pathway, thiosulfate => sulfur + sulfate + thiosulfate (M00984)
